coenzyme A biosynthesis III (archaea) in Ectocarpus
Subsystem of phaeogem Ectocarpus sp2 MALE, a genome-scale metabolic model of Ectocarpus. It holds 3 reactions and 9 genes.

- (R)-4'-phosphopantothenate + L-cysteine + CTP -> (R)-4'-phosphopantothenoyl-L-cysteine + diphosphate + CMP + H+ in the cytosol. phosphopantothenate--cysteine ligase, encoded by (Ecto_sp2_M_contig12227_1669_1) or (Ecto_sp2_M_contig13390_2420_1).
- H+ + (R)-4'-phosphopantothenoyl-L-cysteine -> 4'-phosphopantetheine + CO2 in the cytosol. N-[(R)-4'-Phosphopantothenoyl]-L-cysteine carboxy-lyase, encoded by (Ecto_sp2_M_contig4979_11356_1) or (Ecto_sp2_M_contig1129_1000_1) or (Ecto_sp2_M_contig1389_2737_1) or (Ecto_sp2_M_contig78_14803_1).
- H+ + 4'-phosphopantetheine + ATP -> 3'-dephospho-CoA + diphosphate in the cytosol. ATP:pantetheine-4'-phosphate adenylyltransferase, encoded by (Ecto_sp2_M_contig541_11979_1) or (Ecto_sp2_M_contig147_3204_1) or (Ecto_sp2_M_contig186_4970_1).

Genes: Ecto_sp2_M_contig4979_11356_1, Ecto_sp2_M_contig1129_1000_1, Ecto_sp2_M_contig1389_2737_1, Ecto_sp2_M_contig78_14803_1, Ecto_sp2_M_contig12227_1669_1, Ecto_sp2_M_contig13390_2420_1, Ecto_sp2_M_contig541_11979_1, Ecto_sp2_M_contig147_3204_1, Ecto_sp2_M_contig186_4970_1